SRR9274617.asm1 (Gibbons-Lab/2021_microbiome_course_data): Folate Metabolism
Organism: an organism or community that the file does not name
13 reactions and 11 genes.
The model file names no subsystems; reactions are grouped by the subsystem or pathway that their identifiers have in BiGG, VMH, KEGG or MetaCyc, so a group may be only a fragment of its pathway.

- Folate + NADPH + H+ => 7,8-Dihydrofolate + NADP+ in the cytosol. Folate reductase (EC 1.5.1.3), encoded by k141_26_282.
- ATP + Formate + 5,6,7,8-Tetrahydrofolate => 10-Formyltetrahydrofolate + ADP + Phosphate in the cytosol. Formate-tetrahydrofolate ligase (EC 6.3.4.3), encoded by k141_24_3 or k141_37_20.
- H2O + 5,10-Methenyltetrahydrofolate <=> 10-Formyltetrahydrofolate + H+ in the cytosol. Methenyltetrahydrofolate cyclohydrolase (EC 1.5.1.15, 3.5.4.9), encoded by k141_24_3 or k141_37_20.
- Glycine + NAD+ + 5,6,7,8-Tetrahydrofolate => CO2 + 5,10-Methylenetetrahydrofolate + NADH + Ammonium in the cytosol. Glycine Cleavage System (EC 1.4.4.2, 1.8.1.4, 2.1.2.10), encoded by k141_21_29 or (k141_21_29 and k141_28_68).
- 5,10-Methylenetetrahydrofolate + NADP+ <=> 5,10-Methenyltetrahydrofolate + NADPH in the cytosol. Methylenetetrahydrofolate dehydrogenase (NADP) (EC 1.5.1.5), encoded by k141_24_3 or k141_37_20.
- H2O + 5,10-Methenyltetrahydrofolate => 10-Formyltetrahydrofolate + H+ in the cytosol. Methenyltetrahydrofolate cyclohydrolase (EC 1.5.1.15, 3.5.4.9), encoded by k141_37_20.
- H2O + 5,10-Methenyltetrahydrofolate => 5-Formyltetrahydrofolate + H+ in the cytosol. Tetrahydrofolate aminomethyltransferase (EC 2.1.2.10), encoded by k141_28_103.
- 5-Formyltetrahydrofolate + ATP => ADP + 5,10-Methenyltetrahydrofolate + Phosphate in the cytosol. 5 formethyltetrahydrofolate cyclo ligase (EC 6.3.3.2), encoded by k141_41_121.
- 5,10-Methylenetetrahydrofolate + NAD+ => 5,10-Methenyltetrahydrofolate + NADH in the cytosol. Methylenetetrahydrofolate dehydrogenase  NAD (EC 1.5.1.15), encoded by k141_37_20.
- 2 H+ + 5,10-Methylenetetrahydrofolate + NADH => 5-Methyltetrahydrofolate + NAD+ in the cytosol. 5,10-methylenetetrahydrofolate reductase (NADH) (EC 1.5.1.20), encoded by k141_37_163.
- 2 H+ + 5,10-Methylenetetrahydrofolate + NADPH => 5-Methyltetrahydrofolate + NADP+ in the cytosol. 5 10 methylenetetrahydrofolatereductase  NADPH (EC 1.5.1.20), encoded by k141_37_163.
- 2 Amino 4 hydroxy 6 hydroxymethyl 7 8 dihydropteridine + ATP => 2 Amino 4 hydroxy 6 hydroxymethyl 7 8 dihydropteridine diphosphate + AMP + H+ in the cytosol. 2-amino-4-hydroxy-6-hydroxymethyldihydropteridine diphosphokinase, encoded by k141_26_269 or k141_26_271.
- 2 Amino 4 hydroxy 6 hydroxymethyl 7 8 dihydropteridine diphosphate + 4-Aminobenzoate => Dihydropteroate + Diphosphate in the cytosol. Dihydropteroate synthase (EC 2.5.1.15), encoded by k141_26_270.